Rhodosporidium toruloides-GEM_v1.3.0 (ranaabarghout/kinGEMs): Glycolysis
Organism: Rhodotorula toruloides NP11
71 reactions and 52 genes.
The model file names no subsystems; reactions are grouped by the subsystem or pathway that their identifiers have in BiGG, VMH, KEGG or MetaCyc, so a group may be only a fragment of its pathway.

1. 3-methyl-2-oxobutanoate decarboxylase (r_0062), EC 4.1.1.-, 4.1.1.1, 4.1.1.43, 4.1.1.74
   3-methyl-2-oxobutanoate + H+ -> CO2 + isobutyraldehyde  (cytoplasm)
   Genes: RHTO_00098
   Note: Included by getModelFromHomology

2. aldehyde dehydrogenase (isobutyl alcohol, NAD) (r_0182), EC 1.1.1.-, 1.1.1.1, 1.1.1.284
   H+ + isobutyraldehyde + NADH -> isobutanol + NAD  (cytoplasm)
   Genes: RHTO_03062 or RHTO_03098 or RHTO_03559
   Note: Included by getModelFromHomology

3. aldehyde dehydrogenase (isobutyl alcohol, NADP) (r_0184), EC 1.1.1.2
   H+ + isobutyraldehyde + NADPH -> isobutanol + NADP(+)  (cytoplasm)
   Genes: RHTO_01922 or RHTO_01930 or RHTO_07249 or RHTO_07889
   Note: Included by getModelFromHomology

4. aldehyde dehydrogenase (acetaldehyde, NADP) (r_0173), EC 1.2.1.4
   acetaldehyde + H2O + NADP(+) -> acetate + 2 H+ + NADPH  (cytoplasm)
   Genes: RHTO_04310 or RHTO_04425 or RHTO_05838
   Note: Included by getModelFromHomology

5. acetyl-CoA synthetase (r_0112), EC 6.2.1.1
   acetate + ATP + CoA -> acetyl-CoA + AMP + diphosphate  (cytoplasm)
   Genes: RHTO_08027
   Note: Included by getModelFromHomology

6. aldehyde dehydrogenase (indole-3-acetaldehyde, NADP) (r_0177), EC 1.2.1.4
   H2O + indol-3-ylacetaldehyde + NADP(+) -> 2 H+ + indole-3-acetate + NADPH  (cytoplasm)
   Genes: RHTO_04310 or RHTO_04425 or RHTO_05838
   Note: Included by getModelFromHomology

7. 3-methyl-2-oxopentanoate decarboxylase (r_0064), EC 4.1.1.-, 4.1.1.1, 4.1.1.43, 4.1.1.74
   (S)-3-methyl-2-oxopentanoate + H+ -> 2-methylbutanal + CO2  (cytoplasm)
   Genes: RHTO_00098
   Note: Included by getModelFromHomology

8. aldehyde dehydrogenase (2-methylbutanol, NAD) (r_0166), EC 1.1.1.-, 1.1.1.1, 1.1.1.284
   2-methylbutanal + H+ + NADH -> 2-methylbutanol + NAD  (cytoplasm)
   Genes: RHTO_03062 or RHTO_03098 or RHTO_03559
   Note: Included by getModelFromHomology

9. aldehyde dehydrogenase (2-methylbutanol, NADP) (r_0168), EC 1.1.1.-, 1.1.1.2
   2-methylbutanal + H+ + NADPH -> 2-methylbutanol + NADP(+)  (cytoplasm)
   Genes: RHTO_00641 or RHTO_01922 or RHTO_01930 or RHTO_03963 or RHTO_06555 or RHTO_07249 or RHTO_07889
   Note: Included by getModelFromHomology

10. 4-methyl-2-oxopentanoate decarboxylase (r_0072), EC 4.1.1.-
   4-methyl-2-oxopentanoate + H+ -> 3-methylbutanal + CO2  (cytoplasm)
   Genes: RHTO_00098
   Note: Identified from homology to Yarrowia lipolytica

11. aldehyde dehydrogenase (isoamyl alcohol, NAD) (r_0179), EC 1.1.1.-, 1.1.1.1, 1.1.1.284
   3-methylbutanal + H+ + NADH -> isoamylol + NAD  (cytoplasm)
   Genes: RHTO_03062 or RHTO_03098 or RHTO_03559
   Note: Included by getModelFromHomology

12. aldehyde dehydrogenase (isoamyl alcohol, NADP) (r_0181), EC 1.1.1.2
   3-methylbutanal + H+ + NADPH -> isoamylol + NADP(+)  (cytoplasm)
   Genes: RHTO_01922 or RHTO_01930 or RHTO_07249 or RHTO_07889
   Note: Included by getModelFromHomology

13. acetyl-CoA synthetase nuclear (r_0114), EC 6.2.1.1
   acetate + ATP + CoA -> acetyl-CoA + AMP + diphosphate  (nucleus)
   Genes: RHTO_08027
   Note: Included by getModelFromHomology

14. mitochondrial alcohol dehydrogenase (r_0165), EC 1.1.1.1
   acetaldehyde + H+ + NADH -> ethanol + NAD  (mitochondrion)
   Genes: RHTO_03062 or RHTO_03098 or RHTO_04708
   Note: Included by getModelFromHomology

15. aldehyde dehydrogenase (2-methylbutanol, NAD) (r_0167), EC 1.1.1.1
   2-methylbutanal + H+ + NADH -> 2-methylbutanol + NAD  (mitochondrion)
   Genes: RHTO_03062 or RHTO_03098 or RHTO_04708
   Note: Included by getModelFromHomology

16. aldehyde dehydrogenase (2-phenylethanol, NAD) (r_0169), EC 1.1.1.-, 1.1.1.1, 1.1.1.284
   H+ + NADH + phenylacetaldehyde -> 2-phenylethanol + NAD  (cytoplasm)
   Genes: RHTO_03062 or RHTO_03098 or RHTO_03559
   Note: Included by getModelFromHomology

17. aldehyde dehydrogenase (2-phenylethanol, NAD) (r_0170), EC 1.1.1.1
   H+ + NADH + phenylacetaldehyde -> 2-phenylethanol + NAD  (mitochondrion)
   Genes: RHTO_03062 or RHTO_03098 or RHTO_04708
   Note: Included by getModelFromHomology

18. aldehyde dehydrogenase (2-phenylethanol, NADP) (r_0171), EC 1.1.1.2
   H+ + NADPH + phenylacetaldehyde -> 2-phenylethanol + NADP(+)  (cytoplasm)
   Genes: RHTO_01922 or RHTO_01930 or RHTO_07249 or RHTO_07889
   Note: Included by getModelFromHomology

19. aldehyde dehydrogenase (3-aminopropanal, NAD) (r_0172), EC 1.2.1.3
   3-aminopropanal + H2O + NAD -> beta-alanine + 2 H+ + NADH  (cytoplasm)
   Genes: RHTO0S_21e01882g or RHTO_04310 or RHTO_04425 or RHTO_05680 or RHTO_05838
   Note: Included by getModelFromHomology

20. aldehyde dehydrogenase (acetylaldehyde, NAD) (r_0174), EC 1.2.1.5
   acetaldehyde + H2O + NAD -> acetate + 2 H+ + NADH  (mitochondrion)
   Genes: RHTO_02062 or RHTO_04310 or RHTO_04425 or RHTO_05838
   Note: Included by getModelFromHomology

21. acetyl-CoA synthetase (r_0113), EC 6.2.1.1
   acetate + ATP + CoA -> acetyl-CoA + AMP + diphosphate  (mitochondrion)
   Genes: RHTO_08027
   Note: Included by getModelFromHomology

22. aldehyde dehydrogenase (acetylaldehyde, NADP) (r_0175), EC 1.2.1.5
   acetaldehyde + H2O + NADP(+) -> acetate + 2 H+ + NADPH  (mitochondrion)
   Genes: RHTO_02062 or RHTO_04310 or RHTO_04425 or RHTO_05838
   Note: Included by getModelFromHomology

23. aldehyde dehydrogenase (indole-3-acetaldehyde, NAD) (r_0176), EC 1.2.1.5
   H2O + indol-3-ylacetaldehyde + NAD -> 2 H+ + indole-3-acetate + NADH  (mitochondrion)
   Genes: RHTO_02062 or RHTO_04310 or RHTO_04425 or RHTO_05838
   Note: Included by getModelFromHomology

24. aldehyde dehydrogenase (indole-3-acetaldehyde, NADP) (r_0178), EC 1.2.1.5
   H2O + indol-3-ylacetaldehyde + NADP(+) -> 2 H+ + indole-3-acetate + NADPH  (mitochondrion)
   Genes: RHTO_02062 or RHTO_04310 or RHTO_04425 or RHTO_05838
   Note: Included by getModelFromHomology

25. aldehyde dehydrogenase (isoamyl alcohol, NAD) (r_0180), EC 1.1.1.1
   3-methylbutanal + H+ + NADH -> isoamylol + NAD  (mitochondrion)
   Genes: RHTO_03062 or RHTO_03098 or RHTO_04708
   Note: Included by getModelFromHomology

26. aldehyde dehydrogenase (isobutyl alcohol, NAD) (r_0183), EC 1.1.1.1
   H+ + isobutyraldehyde + NADH -> isobutanol + NAD  (mitochondrion)
   Genes: RHTO_03062 or RHTO_03098 or RHTO_04708
   Note: Included by getModelFromHomology

27. aldehyde dehydrogenase (phenylacetaldehyde, NAD) (r_0185), EC 1.2.1.3
   H2O + NAD + phenylacetaldehyde -> 2 H+ + NADH + phenylacetic acid  (cytoplasm)
   Genes: RHTO_04310 or RHTO_04425 or RHTO_05838
   Note: Included by getModelFromHomology

28. aldehyde dehydrogenase (tryptophol, NAD) (r_0187), EC 1.1.1.1
   H+ + indol-3-ylacetaldehyde + NADH -> NAD + tryptophol  (mitochondrion)
   Genes: RHTO_03062 or RHTO_03098 or RHTO_04708
   Note: Included by getModelFromHomology

29. Aminobutyraldehyde dehydrogenase (r_0201), EC 1.2.1.5
   4-aminobutanal + H2O + NAD -> gamma-aminobutyrate + 2 H+ + NADH  (mitochondrion)
   Genes: RHTO_02062 or RHTO_04310 or RHTO_04425 or RHTO_05838
   Note: Included by getModelFromHomology

30. D-fructose 1-phosphate D-glyceraldehyde-3-phosphate-lyase (r_0322), EC 4.1.2.13
   D-fructose 1-phosphate -> D-glyceraldehyde + dihydroxyacetone phosphate  (cytoplasm)
   Genes: RHTO_03043
   Note: Included by getModelFromHomology

31. triose-phosphate isomerase (r_1054), EC 5.3.1.1
   dihydroxyacetone phosphate -> glyceraldehyde 3-phosphate  (cytoplasm)
   Genes: RHTO_01329
   Note: Included by getModelFromHomology

32. glyceraldehyde-3-phosphate dehydrogenase (r_0486), EC 1.2.1.12
   glyceraldehyde 3-phosphate + NAD + phosphate -> 1,3-bisphospho-D-glycerate + H+ + NADH  (cytoplasm)
   Genes: RHTO0S_19e00408g or RHTO_01292 or RHTO_03746
   Note: Included by getModelFromHomology

33. diphosphoglyceromutase (r_0356), EC 5.4.2.11
   1,3-bisphospho-D-glycerate -> 2,3-bisphospho-D-glyceric acid + H+  (cytoplasm)
   Genes: RHTO_07773
   Note: Included by getModelFromHomology

34. phosphoglycerate kinase (r_0892), EC 2.7.2.3
   1,3-bisphospho-D-glycerate + ADP -> 3-phosphonato-D-glycerate(3-) + ATP  (cytoplasm)
   Genes: RHTO0S_30e00254g or RHTO_00033
   Note: Included by getModelFromHomology

35. phosphoglycerate mutase (r_0893), EC 5.4.2.11
   3-phosphonato-D-glycerate(3-) -> 2-phospho-D-glyceric acid  (cytoplasm)
   Genes: RHTO_04793 or RHTO_07535 or RHTO_07773
   Note: Included by getModelFromHomology

36. enolase (r_0366), EC 4.2.1.11
   2-phospho-D-glyceric acid -> H2O + phosphoenolpyruvate  (cytoplasm)
   Genes: RHTO_00323
   Note: Included by getModelFromHomology

37. pyruvate kinase (r_0962), EC 2.7.1.40
   ADP + H+ + phosphoenolpyruvate -> ATP + pyruvate  (cytoplasm)
   Genes: RHTO_01610
   Note: Included by getModelFromHomology

38. pyruvate decarboxylase (r_0959), EC 4.1.1.-, 4.1.1.1, 4.1.1.43, 4.1.1.74
   H+ + pyruvate -> acetaldehyde + CO2  (cytoplasm)
   Genes: RHTO_00098
   Note: Included by getModelFromHomology

39. acetaldehyde condensation (r_0095), EC 4.1.1.-, 4.1.1.1, 4.1.1.43, 4.1.1.74
   2 acetaldehyde -> (R)-acetoin  (cytoplasm)
   Genes: RHTO_00098
   Note: Included by getModelFromHomology

40. pyruvate decarboxylase (acetoin-forming) (r_0960), EC 4.1.1.-, 4.1.1.1, 4.1.1.43, 4.1.1.74
   acetaldehyde + H+ + pyruvate -> (R)-acetoin + CO2  (cytoplasm)
   Genes: RHTO_00098
   Note: Included by getModelFromHomology

41. alcohol dehydrogenase, (acetaldehyde to ethanol) (r_2115), EC 1.1.1.1
   acetaldehyde + H+ + NADH -> ethanol + NAD  (cytoplasm)
   Genes: RHTO_03062 or RHTO_03098
   Note: Included by getModelFromHomology

42. alcohol dehydrogenase (ethanol to acetaldehyde) (r_0163), EC 1.1.1.1
   ethanol + NAD -> acetaldehyde + H+ + NADH  (cytoplasm)
   Genes: RHTO_03062
   Note: Included by getModelFromHomology

43. acetaldehyde dehydrogenase (r_2116), EC 1.2.1.3
   acetaldehyde + H2O + NAD -> acetate + H+ + NADH  (cytoplasm)
   Genes: RHTO0S_21e01882g or RHTO_02062 or RHTO_04310 or RHTO_04425 or RHTO_05680 or RHTO_05838
   Note: Included by getModelFromHomology

44. formaldehyde dehydrogenase (r_0443), EC 1.1.1.-, 1.1.1.1, 1.1.1.284
   formaldehyde + glutathione + NAD -> H+ + NADH + S-formylglutathione  (cytoplasm)
   Genes: RHTO_03559
   Note: Included by getModelFromHomology

45. glycine cleavage system (r_0501), EC 1.4.4.2, 1.8.1.4, 2.1.2.10
   L-glycine + NAD + THF -> 5,10-methylenetetrahydrofolate + ammonium + CO2 + NADH  (mitochondrion)
   Genes: RHTO_02808 and RHTO_01709 and RHTO_07893 and RHTO_06925
   Note: Included by getModelFromHomology

46. hexokinase (D-fructose:ATP) (r_0533), EC 2.7.1.1
   ATP + D-fructose -> ADP + D-fructose 6-phosphate + H+  (cytoplasm)
   Genes: RHTO_06072 or RHTO_06870
   Note: Included by getModelFromHomology

47. phosphofructokinase (r_0886), EC 2.7.1.11
   ATP + D-fructose 6-phosphate -> ADP + D-fructose 1,6-bisphosphate + H+  (cytoplasm)
   Genes: RHTO_00494
   Note: Included by getModelFromHomology

48. fructose-bisphosphatase (r_0449), EC 3.1.3.11
   D-fructose 1,6-bisphosphate + H2O -> D-fructose 6-phosphate + phosphate  (cytoplasm)
   Genes: RHTO_03046
   Note: Included by getModelFromHomology

49. fructose-bisphosphate aldolase (r_0450), EC 4.1.2.13
   D-fructose 1,6-bisphosphate -> dihydroxyacetone phosphate + glyceraldehyde 3-phosphate  (cytoplasm)
   Genes: RHTO_03043
   Note: Included by getModelFromHomology

50. hexokinase (D-glucose:ATP) (r_0534), EC 2.7.1.1, 2.7.1.2
   ATP + D-glucose -> ADP + D-glucose 6-phosphate + H+  (cytoplasm)
   Genes: RHTO_06072 or RHTO_06870
   Note: Included by getModelFromHomology

51. glucose-6-phosphate isomerase (r_0467), EC 5.3.1.9
   D-glucose 6-phosphate -> D-fructose 6-phosphate  (cytoplasm)
   Genes: RHTO_04058
   Note: Included by getModelFromHomology

52. phosphoglucomutase (r_0888), EC 5.4.2.2
   D-glucose 6-phosphate -> D-glucose 1-phosphate  (cytoplasm)
   Genes: RHTO_07820
   Note: Included by getModelFromHomology

53. hexokinase (D-mannose:ATP) (r_0535), EC 2.7.1.1
   ATP + D-mannose -> ADP + D-mannose 6-phosphate + H+  (cytoplasm)
   Genes: RHTO_06072 or RHTO_06870
   Note: Included by getModelFromHomology

54. indole-3-pyruvate decarboxylase (r_0567), EC 4.1.1.-, 4.1.1.1, 4.1.1.43, 4.1.1.74
   H+ + indole-3-pyruvate -> CO2 + indol-3-ylacetaldehyde  (cytoplasm)
   Genes: RHTO_00098
   Note: Included by getModelFromHomology

55. aldehyde dehydrogenase (tryptophol, NAD) (r_0186), EC 1.1.1.-, 1.1.1.1, 1.1.1.284
   H+ + indol-3-ylacetaldehyde + NADH -> NAD + tryptophol  (cytoplasm)
   Genes: RHTO_03062 or RHTO_03098 or RHTO_03559
   Note: Included by getModelFromHomology

56. phosphoenolpyruvate carboxykinase (r_0884), EC 4.1.1.49
   ATP + oxaloacetate -> ADP + CO2 + phosphoenolpyruvate  (cytoplasm)
   Genes: RHTO_07480
   Note: Included by getModelFromHomology

57. phosphopentomutase (r_0907), EC 5.4.2.2, 5.4.2.7
   alpha-D-ribose 1-phosphate(2-) -> ribose-5-phosphate  (cytoplasm)
   Genes: RHTO_01766 or RHTO_07820
   Note: Included by getModelFromHomology

58. pyruvate dehydrogenase (r_0961), EC 1.2.4.1, 1.8.1.4, 2.3.1.12
   CoA + NAD + pyruvate -> acetyl-CoA + CO2 + NADH  (mitochondrion)
   Genes: RHTO_07250 and RHTO_01852 and RHTO_07893 and RHTO_01754 and RHTO_03543
   Note: Included by getModelFromHomology

59. tetrahydrofolate aminomethyltransferase (r_1030), EC 1.4.4.2, 1.8.1.4, 2.1.2.10
   5,10-methenyl-THF + H2O -> 5-formyltetrahydrofolic acid + H+  (mitochondrion)
   Genes: RHTO_02808 and RHTO_01709 and RHTO_07893 and RHTO_06925
   Note: Included by getModelFromHomology

60. UDPglucose 4-epimerase (r_1070), EC 5.1.3.2, 5.1.3.3
   UDP-D-glucose -> UDP-D-galactose  (cytoplasm)
   Genes: RHTO_00391
   Note: Included by getModelFromHomology

61. glycine-cleavage complex (lipoamide) (r_0504), EC 1.4.4.2, 1.8.1.4, 2.1.2.10
   H+ + L-glycine + lipoamide -> CO2 + S(8)-aminomethyldihydrolipoamide  (mitochondrion)
   Genes: RHTO_02808 and RHTO_01709 and RHTO_07893 and RHTO_06925
   Note: Included by getModelFromHomology

62. glycine-cleavage system (lipoamide) (r_0509), EC 1.4.4.2, 1.8.1.4, 2.1.2.10
   S(8)-aminomethyldihydrolipoamide + THF -> 5,10-methylenetetrahydrofolate + ammonium + dihydrolipoamide  (mitochondrion)
   Genes: RHTO_02808 and RHTO_01709 and RHTO_07893 and RHTO_06925
   Note: Included by getModelFromHomology

63. glycine-cleavage complex (lipoamide) (r_0505), EC 1.2.4.2, 1.4.4.2, 1.8.1.4, 2.1.2.10, 2.3.1.61
   dihydrolipoamide + NAD -> H+ + lipoamide + NADH  (mitochondrion)
   Genes: (RHTO_02312 and RHTO_07893 and RHTO_04225) or (RHTO_02312 and RHTO_07893 and RHTO_07860) or (RHTO_02808 and RHTO_01709 and RHTO_07893 and RHTO_06925) or RHTO_07860
   Note: Included by getModelFromHomology

64. oxoglutarate dehydrogenase (lipoamide) (r_0832), EC 1.2.4.2, 1.8.1.4, 2.3.1.61
   2-oxoglutarate + H+ + lipoamide -> CO2 + S(8)-succinyldihydrolipoamide  (mitochondrion)
   Genes: RHTO_02312 and RHTO_07893 and RHTO_07860
   Note: Included by getModelFromHomology

65. oxoglutarate dehydrogenase (dihydrolipoamide S-succinyltransferase) (r_0831), EC 1.2.4.2, 1.8.1.4, 2.3.1.61
   CoA + S(8)-succinyldihydrolipoamide -> dihydrolipoamide + succinyl-CoA  (mitochondrion)
   Genes: RHTO_02312 and RHTO_07893 and RHTO_07860
   Note: Included by getModelFromHomology

66. glycine-cleavage complex (lipoylprotein) (r_0506), EC 1.4.4.2, 1.8.1.4, 2.1.2.10
   H+ + L-glycine + lipoylprotein -> CO2 + S(8)-aminomethyldihydrolipoylprotein  (mitochondrion)
   Genes: RHTO_02808 and RHTO_01709 and RHTO_07893 and RHTO_06925
   Note: Included by getModelFromHomology

67. glycine-cleavage complex (lipoylprotein) (r_0507), EC 1.4.4.2, 1.8.1.4, 2.1.2.10
   S(8)-aminomethyldihydrolipoylprotein + THF -> 5,10-methylenetetrahydrofolate + ammonium + dihydrolipoylprotein  (mitochondrion)
   Genes: RHTO_02808 and RHTO_01709 and RHTO_07893 and RHTO_06925
   Note: Included by getModelFromHomology

68. glycine-cleavage complex (lipoylprotein) (r_0508), EC 1.4.4.2, 1.8.1.4, 2.1.2.10
   dihydrolipoylprotein + NAD -> H+ + lipoylprotein + NADH  (mitochondrion)
   Genes: RHTO_02808 and RHTO_01709 and RHTO_07893 and RHTO_06925
   Note: Included by getModelFromHomology

69. phosphofructokinase (s7p) (r_0887), EC 2.7.1.11
   ATP + sedoheptulose 7-phosphate -> ADP + H+ + sedoheptulose 1,7-bisphosphate  (cytoplasm)
   Genes: RHTO_00494
   Note: Included by getModelFromHomology

70. sedoheptulose 1,7-bisphosphate D-glyceraldehyde-3-phosphate-lyase (r_0990), EC 4.1.2.13
   sedoheptulose 1,7-bisphosphate -> D-erythrose 4-phosphate + dihydroxyacetone phosphate  (cytoplasm)
   Genes: RHTO_03043
   Note: Included by getModelFromHomology

71. sedoheptulose bisphosphatase (r_2126), EC 3.1.3.37
   sedoheptulose 1,7-bisphosphate -> phosphate + sedoheptulose 7-phosphate  (cytoplasm)
   Genes: RHTO_05036
   Note: Included by getModelFromHomology